A KEGG organism pathway
Organism: Sphingobium sp. RAC03 (Prokaryotes > Bacteria > Alphaproteobacteria > Sphingobium)
Derived from the reference map by orthology, which does not show that the pathway is active here.

## Reaction sequence 1
1. Pyruvate => (S)-2-Acetolactate. (S)-2-Acetolactate + CO2 <=> 2 Pyruvate (R00226, EC 2.2.1.6). Catalysed by acetolactate synthase I/II/III large subunit: ilvB (BSY17_2593), BSY17_3719; acetolactate synthase I/III small subunit: ilvN (BSY17_2591).
2. (S)-2-Acetolactate <=> 3-Hydroxy-3-methyl-2-oxobutanoic acid (R05071, EC 1.1.1.86). Catalysed by ketol-acid reductoisomerase: ilvC (BSY17_2590).
3. 3-Hydroxy-3-methyl-2-oxobutanoic acid => (R)-2,3-Dihydroxy-3-methylbutanoate. (R)-2,3-Dihydroxy-3-methylbutanoate + NADP+ <=> 3-Hydroxy-3-methyl-2-oxobutanoic acid + NADPH + H+ (R04440, EC 1.1.1.86). Catalysed by ketol-acid reductoisomerase: ilvC.
Alternative to steps 2-3: (S)-2-Acetolactate => (R)-2,3-Dihydroxy-3-methylbutanoate. (R)-2,3-Dihydroxy-3-methylbutanoate + NADP+ <=> (S)-2-Acetolactate + NADPH + H+ (R04439, EC 1.1.1.86). Catalysed by ketol-acid reductoisomerase: ilvC.
4. (R)-2,3-Dihydroxy-3-methylbutanoate => 3-Methyl-2-oxobutanoic acid. (R)-2,3-Dihydroxy-3-methylbutanoate <=> 3-Methyl-2-oxobutanoic acid + H2O (R04441, EC 4.2.1.9). Catalysed by dihydroxy-acid dehydratase: ilvD (BSY17_3817).
5. 3-Methyl-2-oxobutanoic acid <=> L-Valine. L-Valine + 2-Oxoglutarate <=> 3-Methyl-2-oxobutanoic acid + L-Glutamate (R01214, EC 2.6.1.42). Catalysed by branched-chain amino acid aminotransferase: ilvE (BSY17_1750).
6. New starting compound: 2-Oxobutanoate => (S)-2-Aceto-2-hydroxybutanoate. Pyruvate + 2-Oxobutanoate <=> (S)-2-Aceto-2-hydroxybutanoate + CO2 (R08648, EC 2.2.1.6). Catalysed by acetolactate synthase I/II/III large subunit: ilvB, BSY17_3719; acetolactate synthase I/III small subunit: ilvN.
7. (S)-2-Aceto-2-hydroxybutanoate <=> (R)-3-Hydroxy-3-methyl-2-oxopentanoate (R05069, EC 1.1.1.86). Catalysed by ketol-acid reductoisomerase: ilvC.
8. (R)-3-Hydroxy-3-methyl-2-oxopentanoate => (R)-2,3-Dihydroxy-3-methylpentanoate. (R)-2,3-Dihydroxy-3-methylpentanoate + NADP+ <=> (R)-3-Hydroxy-3-methyl-2-oxopentanoate + NADPH + H+ (R05068, EC 1.1.1.86). Catalysed by ketol-acid reductoisomerase: ilvC.
9. (R)-2,3-Dihydroxy-3-methylpentanoate => (S)-3-Methyl-2-oxopentanoic acid. (R)-2,3-Dihydroxy-3-methylpentanoate <=> (S)-3-Methyl-2-oxopentanoic acid + H2O (R05070, EC 4.2.1.9). Catalysed by dihydroxy-acid dehydratase: ilvD.
10. (S)-3-Methyl-2-oxopentanoic acid <=> L-Isoleucine. L-Isoleucine + 2-Oxoglutarate <=> (S)-3-Methyl-2-oxopentanoic acid + L-Glutamate (R02199, EC 2.6.1.42). Catalysed by branched-chain amino acid aminotransferase: ilvE.

## Reaction sequence 2
1. L-Aspartate => 4-Phospho-L-aspartate. ATP + L-Aspartate <=> ADP + 4-Phospho-L-aspartate (R00480, EC 2.7.2.4). Catalysed by aspartate kinase: BSY17_1171, BSY17_742.
2. 4-Phospho-L-aspartate => L-Aspartate 4-semialdehyde. L-Aspartate 4-semialdehyde + Orthophosphate + NADP+ <=> 4-Phospho-L-aspartate + NADPH + H+ (R02291, EC 1.2.1.11). Catalysed by aspartate-semialdehyde dehydrogenase: asd (BSY17_2965).
3. L-Aspartate 4-semialdehyde => (2S,4S)-4-Hydroxy-2,3,4,5-tetrahydrodipicolinate. L-Aspartate 4-semialdehyde + Pyruvate <=> (2S,4S)-4-Hydroxy-2,3,4,5-tetrahydrodipicolinate + H2O (R10147, EC 4.3.3.7). Catalysed by 4-hydroxy-tetrahydrodipicolinate synthase: dapA (BSY17_1123).
4. (2S,4S)-4-Hydroxy-2,3,4,5-tetrahydrodipicolinate => 2,3,4,5-Tetrahydrodipicolinate. 2,3,4,5-Tetrahydrodipicolinate + NAD+ + H2O <=> (2S,4S)-4-Hydroxy-2,3,4,5-tetrahydrodipicolinate + NADH + H+ (R04198, EC 1.17.1.8). Catalysed by 4-hydroxy-tetrahydrodipicolinate reductase: dapB (BSY17_238). Alternatively: 2,3,4,5-Tetrahydrodipicolinate + NADP+ + H2O <=> (2S,4S)-4-Hydroxy-2,3,4,5-tetrahydrodipicolinate + NADPH + H+ (R04199, EC 1.17.1.8). Catalysed by 4-hydroxy-tetrahydrodipicolinate reductase: dapB.
5. 2,3,4,5-Tetrahydrodipicolinate => N-Succinyl-2-L-amino-6-oxoheptanedioate. Succinyl-CoA + 2,3,4,5-Tetrahydrodipicolinate + H2O <=> CoA + N-Succinyl-2-L-amino-6-oxoheptanedioate (R04365, EC 2.3.1.117). Catalysed by 2,3,4,5-tetrahydropyridine-2,6-dicarboxylate N-succinyltransferase: dapD (BSY17_1645).
6. N-Succinyl-2-L-amino-6-oxoheptanedioate => N-Succinyl-LL-2,6-diaminoheptanedioate. N-Succinyl-LL-2,6-diaminoheptanedioate + 2-Oxoglutarate <=> N-Succinyl-2-L-amino-6-oxoheptanedioate + L-Glutamate (R04475, EC 2.6.1.17). Catalysed by acetylornithine/N-succinyldiaminopimelate aminotransferase: argD (BSY17_822).
7. N-Succinyl-LL-2,6-diaminoheptanedioate => LL-2,6-Diaminoheptanedioate. N-Succinyl-LL-2,6-diaminoheptanedioate + H2O <=> Succinate + LL-2,6-Diaminoheptanedioate (R02734, EC 3.5.1.18). Catalysed by succinyl-diaminopimelate desuccinylase: dapE (BSY17_893).
8. LL-2,6-Diaminoheptanedioate <=> meso-2,6-Diaminoheptanedioate (R02735, EC 5.1.1.7). Catalysed by diaminopimelate epimerase: dapF (BSY17_2147).
9. meso-2,6-Diaminoheptanedioate => L-Lysine. meso-2,6-Diaminoheptanedioate <=> L-Lysine + CO2 (R00451, EC 4.1.1.20). Catalysed by diaminopimelate decarboxylase: lysA (BSY17_1958), BSY17_361.

## Reaction sequence 3
1. 5-Phospho-alpha-D-ribose 1-diphosphate => 1-(5-Phospho-D-ribosyl)-ATP. 1-(5-Phospho-D-ribosyl)-ATP + Diphosphate <=> ATP + 5-Phospho-alpha-D-ribose 1-diphosphate (R01071, EC 2.4.2.17). Catalysed by ATP phosphoribosyltransferase: hisG (BSY17_1157); ATP phosphoribosyltransferase regulatory subunit: BSY17_1652.
2. 1-(5-Phospho-D-ribosyl)-ATP => Phosphoribosyl-AMP. 1-(5-Phospho-D-ribosyl)-ATP + H2O <=> Phosphoribosyl-AMP + Diphosphate (R04035, EC 3.6.1.31). Catalysed by phosphoribosyl-ATP pyrophosphohydrolase: hisE (BSY17_1097).
3. Phosphoribosyl-AMP => 5-(5-Phospho-D-ribosylaminoformimino)-1-(5-phosphoribosyl)-imidazole-4-carboxamide. Phosphoribosyl-AMP + H2O <=> 5-(5-Phospho-D-ribosylaminoformimino)-1-(5-phosphoribosyl)-imidazole-4-carboxamide (R04037, EC 3.5.4.19). Catalysed by phosphoribosyl-AMP cyclohydrolase: BSY17_601.
4. 5-(5-Phospho-D-ribosylaminoformimino)-1-(5-phosphoribosyl)-imidazole-4-carboxamide <=> N-(5'-Phospho-D-1'-ribulosylformimino)-5-amino-1-(5''-phospho-D-ribosyl)-4-imidazolecarboxamide (R04640, EC 5.3.1.16). Catalysed by phosphoribosylformimino-5-aminoimidazole carboxamide ribotide isomerase: hisA (BSY17_1100).
5. N-(5'-Phospho-D-1'-ribulosylformimino)-5-amino-1-(5''-phospho-D-ribosyl)-4-imidazolecarboxamide => D-erythro-1-(Imidazol-4-yl)glycerol 3-phosphate. N-(5'-Phospho-D-1'-ribulosylformimino)-5-amino-1-(5''-phospho-D-ribosyl)-4-imidazolecarboxamide + L-Glutamine <=> D-erythro-1-(Imidazol-4-yl)glycerol 3-phosphate + 1-(5'-Phosphoribosyl)-5-amino-4-imidazolecarboxamide + L-Glutamate (R04558, EC 4.3.2.10). Catalysed by imidazole glycerol-phosphate synthase subunit HisF: hisF (BSY17_1099); imidazole glycerol-phosphate synthase subunit HisH: hisH (BSY17_1101).
6. D-erythro-1-(Imidazol-4-yl)glycerol 3-phosphate => 3-(Imidazol-4-yl)-2-oxopropyl phosphate. D-erythro-1-(Imidazol-4-yl)glycerol 3-phosphate <=> 3-(Imidazol-4-yl)-2-oxopropyl phosphate + H2O (R03457, EC 4.2.1.19). Catalysed by imidazoleglycerol-phosphate dehydratase: BSY17_1102.
7. 3-(Imidazol-4-yl)-2-oxopropyl phosphate => L-Histidinol phosphate. L-Histidinol phosphate + 2-Oxoglutarate <=> 3-(Imidazol-4-yl)-2-oxopropyl phosphate + L-Glutamate (R03243, EC 2.6.1.9). Catalysed by histidinol-phosphate aminotransferase: hisC (BSY17_1333), BSY17_1953, BSY17_734.
8. L-Histidinol phosphate => L-Histidinol. L-Histidinol phosphate + H2O <=> L-Histidinol + Orthophosphate (R03013, EC 3.1.3.15). Catalysed by histidinol-phosphatase: hisN (BSY17_1667).
9. L-Histidinol => L-Histidinal. L-Histidinol + NAD+ <=> L-Histidinal + NADH + H+ (R03012, EC 1.1.1.23). Catalysed by histidinol dehydrogenase: hisD (BSY17_1158).
10. L-Histidinal => L-Histidine. L-Histidinal + H2O + NAD+ <=> L-Histidine + NADH + H+ (R01163, EC 1.1.1.23). Catalysed by histidinol dehydrogenase: hisD.

## Reaction sequence 4
1. Phosphoenolpyruvate + D-Erythrose 4-phosphate => 2-Dehydro-3-deoxy-D-arabino-heptonate 7-phosphate. Phosphoenolpyruvate + D-Erythrose 4-phosphate + H2O <=> 2-Dehydro-3-deoxy-D-arabino-heptonate 7-phosphate + Orthophosphate (R01826, EC 2.5.1.54). Catalysed by 3-deoxy-7-phosphoheptulonate synthase: BSY17_796.
2. 2-Dehydro-3-deoxy-D-arabino-heptonate 7-phosphate => 3-Dehydroquinate. 2-Dehydro-3-deoxy-D-arabino-heptonate 7-phosphate <=> 3-Dehydroquinate + Orthophosphate (R03083, EC 4.2.3.4). Catalysed by 3-dehydroquinate synthase: aroB (BSY17_2436).
3. 3-Dehydroquinate => 3-Dehydroshikimate. 3-Dehydroquinate <=> 3-Dehydroshikimate + H2O (R03084, EC 4.2.1.10). Catalysed by 3-dehydroquinate dehydratase II: aroQ (BSY17_2207).
4. 3-Dehydroshikimate => Shikimate. Shikimate + NADP+ <=> 3-Dehydroshikimate + NADPH + H+ (R02413, EC 1.1.1.25). Catalysed by shikimate dehydrogenase: aroE (BSY17_1440).
5. Shikimate => Shikimate 3-phosphate. ATP + Shikimate <=> ADP + Shikimate 3-phosphate (R02412, EC 2.7.1.71). Catalysed by shikimate kinase: BSY17_2437.
6. Shikimate 3-phosphate => 5-O-(1-Carboxyvinyl)-3-phosphoshikimate. Phosphoenolpyruvate + Shikimate 3-phosphate <=> Orthophosphate + 5-O-(1-Carboxyvinyl)-3-phosphoshikimate (R03460, EC 2.5.1.19). Catalysed by 3-phosphoshikimate 1-carboxyvinyltransferase: aroA (BSY17_3053).
7. 5-O-(1-Carboxyvinyl)-3-phosphoshikimate => Chorismate. 5-O-(1-Carboxyvinyl)-3-phosphoshikimate <=> Chorismate + Orthophosphate (R01714, EC 4.2.3.5). Catalysed by chorismate synthase: aroC (BSY17_1777).

## Reaction sequence 5
1. Chorismate => Anthranilate. Chorismate + Ammonia <=> Anthranilate + Pyruvate + H2O (R00985, EC 4.1.3.27). Catalysed by anthranilate synthase component I: trpE (BSY17_2773); anthranilate synthase component II: BSY17_3040. Alternatively: Chorismate + L-Glutamine <=> Anthranilate + Pyruvate + L-Glutamate (R00986, EC 4.1.3.27). Catalysed by anthranilate synthase component I: trpE; anthranilate synthase component II: BSY17_3040.
2. Anthranilate => N-(5-Phospho-D-ribosyl)anthranilate. N-(5-Phospho-D-ribosyl)anthranilate + Diphosphate <=> Anthranilate + 5-Phospho-alpha-D-ribose 1-diphosphate (R01073, EC 2.4.2.18). Catalysed by anthranilate phosphoribosyltransferase: trpD (BSY17_3041).
3. N-(5-Phospho-D-ribosyl)anthranilate <=> 1-(2-Carboxyphenylamino)-1-deoxy-D-ribulose 5-phosphate (R03509, EC 5.3.1.24). Catalysed by phosphoribosylanthranilate isomerase: BSY17_130.
4. 1-(2-Carboxyphenylamino)-1-deoxy-D-ribulose 5-phosphate => Indoleglycerol phosphate. 1-(2-Carboxyphenylamino)-1-deoxy-D-ribulose 5-phosphate <=> Indoleglycerol phosphate + CO2 + H2O (R03508, EC 4.1.1.48). Catalysed by indole-3-glycerol phosphate synthase: BSY17_3042.
5. Indoleglycerol phosphate => L-Tryptophan. L-Serine + Indoleglycerol phosphate <=> L-Tryptophan + D-Glyceraldehyde 3-phosphate + H2O (R02722, EC 4.2.1.20). Catalysed by tryptophan synthase alpha chain: trpA (BSY17_132); tryptophan synthase beta chain: trpB (BSY17_131).

## Reaction sequence 6
1. Glycerone phosphate <=> D-Glyceraldehyde 3-phosphate. D-Glyceraldehyde 3-phosphate <=> Glycerone phosphate (R01015, EC 5.3.1.1). Catalysed by triosephosphate isomerase (TIM): tpiA (BSY17_2775).
2. D-Glyceraldehyde 3-phosphate <=> 3-Phospho-D-glyceroyl phosphate. D-Glyceraldehyde 3-phosphate + Orthophosphate + NAD+ <=> 3-Phospho-D-glyceroyl phosphate + NADH + H+ (R01061, EC 1.2.1.12). Catalysed by glyceraldehyde 3-phosphate dehydrogenase (phosphorylating): gap (BSY17_178).
3. 3-Phospho-D-glyceroyl phosphate <=> 3-Phospho-D-glycerate. ATP + 3-Phospho-D-glycerate <=> ADP + 3-Phospho-D-glyceroyl phosphate (R01512, EC 2.7.2.3). Catalysed by phosphoglycerate kinase: BSY17_177.
4. 3-Phospho-D-glycerate <=> 2-Phospho-D-glycerate. 2-Phospho-D-glycerate <=> 3-Phospho-D-glycerate (R01518, EC 5.4.2.11). Catalysed by 2,3-bisphosphoglycerate-dependent phosphoglycerate mutase: gpmA (BSY17_378); 2,3-bisphosphoglycerate-dependent phosphoglycerate mutase: BSY17_4195, BSY17_895.
5. 2-Phospho-D-glycerate <=> Phosphoenolpyruvate. 2-Phospho-D-glycerate <=> Phosphoenolpyruvate + H2O (R00658, EC 4.2.1.11). Catalysed by enolase 1/2/3: eno (BSY17_398).
6. Phosphoenolpyruvate => Pyruvate. ATP + Pyruvate <=> ADP + Phosphoenolpyruvate (R00200, EC 2.7.1.40). Catalysed by pyruvate kinase: pyk (BSY17_707).

## Reaction sequence 7
1. L-Aspartate => 4-Phospho-L-aspartate. Reaction R00480 (BSY17_1171, BSY17_742), as in step 1 of reaction sequence 2.
2. 4-Phospho-L-aspartate => L-Aspartate 4-semialdehyde. Reaction R02291 (asd), as in step 2 of reaction sequence 2.
3. L-Aspartate 4-semialdehyde => L-Homoserine. L-Homoserine + NAD+ <=> L-Aspartate 4-semialdehyde + NADH + H+ (R01773, EC 1.1.1.3). Catalysed by homoserine dehydrogenase: BSY17_1850. Alternatively: L-Homoserine + NADP+ <=> L-Aspartate 4-semialdehyde + NADPH + H+ (R01775, EC 1.1.1.3). Catalysed by homoserine dehydrogenase: BSY17_1850.
4. L-Homoserine => O-Phospho-L-homoserine. ATP + L-Homoserine <=> ADP + O-Phospho-L-homoserine (R01771, EC 2.7.1.39). Catalysed by homoserine kinase type II: thrB (BSY17_2412).
5. O-Phospho-L-homoserine => L-Threonine. O-Phospho-L-homoserine + H2O <=> L-Threonine + Orthophosphate (R01466, EC 4.2.3.1). Catalysed by threonine synthase: thrC (BSY17_1639).

## Reaction sequence 8
1. L-Glutamate => N-Acetyl-L-glutamate. Acetyl-CoA + L-Glutamate <=> CoA + N-Acetyl-L-glutamate (R00259, EC 2.3.1.1). Catalysed by glutamate N-acetyltransferase / amino-acid N-acetyltransferase: argJ (BSY17_2982).
2. N-Acetyl-L-glutamate => N-Acetyl-L-glutamate 5-phosphate. ATP + N-Acetyl-L-glutamate <=> ADP + N-Acetyl-L-glutamate 5-phosphate (R02649, EC 2.7.2.8). Catalysed by acetylglutamate kinase: argB (BSY17_1931).
3. N-Acetyl-L-glutamate 5-phosphate => N-Acetyl-L-glutamate 5-semialdehyde. N-Acetyl-L-glutamate 5-semialdehyde + Orthophosphate + NADP+ <=> N-Acetyl-L-glutamate 5-phosphate + NADPH + H+ (R03443, EC 1.2.1.38). Catalysed by N-acetyl-gamma-glutamyl-phosphate reductase: argC (BSY17_309).
4. N-Acetyl-L-glutamate 5-semialdehyde => N-Acetylornithine. N-Acetylornithine + 2-Oxoglutarate <=> N-Acetyl-L-glutamate 5-semialdehyde + L-Glutamate (R02283, EC 2.6.1.11). Catalysed by acetylornithine/N-succinyldiaminopimelate aminotransferase: argD.
5. N-Acetylornithine => L-Ornithine. N-Acetylornithine + L-Glutamate <=> L-Ornithine + N-Acetyl-L-glutamate (R02282, EC 2.3.1.35). Catalysed by glutamate N-acetyltransferase / amino-acid N-acetyltransferase: argJ.

## Reaction sequence 9
1. D-Fructose 6-phosphate + D-Glyceraldehyde 3-phosphate <=> D-Erythrose 4-phosphate + D-Xylulose 5-phosphate (R01067, EC 2.2.1.1). Catalysed by transketolase: tkt (BSY17_179).
2. D-Erythrose 4-phosphate + D-Fructose 6-phosphate <=> Sedoheptulose 7-phosphate + D-Glyceraldehyde 3-phosphate. Sedoheptulose 7-phosphate + D-Glyceraldehyde 3-phosphate <=> D-Erythrose 4-phosphate + D-Fructose 6-phosphate (R08575, EC 2.2.1.2). Catalysed by transaldolase: fsa (BSY17_2074).
3. Sedoheptulose 7-phosphate + D-Glyceraldehyde 3-phosphate <=> D-Ribose 5-phosphate + D-Xylulose 5-phosphate (R01641, EC 2.2.1.1). Catalysed by transketolase: tkt.
4. D-Xylulose 5-phosphate <=> D-Ribulose 5-phosphate. D-Ribulose 5-phosphate <=> D-Xylulose 5-phosphate (R01529, EC 5.1.3.1). Catalysed by ribulose-phosphate 3-epimerase: rpe (BSY17_1130).
5. D-Ribulose 5-phosphate <=> D-Ribose 5-phosphate. D-Ribose 5-phosphate <=> D-Ribulose 5-phosphate (R01056, EC 5.3.1.6). Catalysed by ribose 5-phosphate isomerase B: rpiB (BSY17_615).

## Reaction sequence 10
1. 3-Phospho-D-glycerate <=> 3-Phosphonooxypyruvate. 3-Phospho-D-glycerate + NAD+ <=> 3-Phosphonooxypyruvate + NADH + H+ (R01513, EC 1.1.1.95). Catalysed by D-3-phosphoglycerate dehydrogenase / 2-oxoglutarate reductase: serA (BSY17_1650).
2. 3-Phosphonooxypyruvate <=> O-Phospho-L-serine. O-Phospho-L-serine + 2-Oxoglutarate <=> 3-Phosphonooxypyruvate + L-Glutamate (R04173, EC 2.6.1.52). Catalysed by phosphoserine aminotransferase: BSY17_1649.
3. O-Phospho-L-serine => L-Serine. O-Phospho-L-serine + H2O <=> L-Serine + Orthophosphate (R00582, EC 3.1.3.3). Catalysed by phosphoserine phosphatase: serB (BSY17_2595).

## Reaction sequence 11
1. Oxaloacetate + Acetyl-CoA => Citrate. Citrate + CoA <=> Acetyl-CoA + H2O + Oxaloacetate (R00351, EC 2.3.3.1). Catalysed by citrate synthase: gltA (BSY17_3048).
2. Citrate => Isocitrate. Citrate <=> cis-Aconitate + H2O (R01325, EC 4.2.1.3). Catalysed by aconitate hydratase: acnA (BSY17_2582). Then: Isocitrate <=> cis-Aconitate + H2O (R01900, EC 4.2.1.3). Catalysed by aconitate hydratase: acnA. Alternatively: Citrate <=> Isocitrate (R01324, EC 4.2.1.3). Catalysed by aconitate hydratase: acnA.
3. Isocitrate => 2-Oxoglutarate. Isocitrate + NADP+ <=> Oxalosuccinate + NADPH + H+ (R01899, EC 1.1.1.42). Catalysed by isocitrate dehydrogenase: BSY17_2419. Then: Oxalosuccinate <=> 2-Oxoglutarate + CO2 (R00268, EC 1.1.1.42). Catalysed by isocitrate dehydrogenase: BSY17_2419. Alternatively: Isocitrate + NADP+ <=> 2-Oxoglutarate + CO2 + NADPH + H+ (R00267, EC 1.1.1.42). Catalysed by isocitrate dehydrogenase: BSY17_2419.

## Reaction sequence 12
1. L-Glutamate => L-Glutamyl 5-phosphate. ATP + L-Glutamate <=> ADP + L-Glutamyl 5-phosphate (R00239, EC 2.7.2.11). Catalysed by glutamate 5-kinase: proB (BSY17_2333).
2. L-Glutamyl 5-phosphate => L-Glutamate 5-semialdehyde. L-Glutamate 5-semialdehyde + Orthophosphate + NADP+ <=> L-Glutamyl 5-phosphate + NADPH + H+ (R03313, EC 1.2.1.41). Catalysed by glutamate-5-semialdehyde dehydrogenase: proA (BSY17_1540).
3. L-Glutamate 5-semialdehyde => (S)-1-Pyrroline-5-carboxylate. L-Glutamate 5-semialdehyde <=> (S)-1-Pyrroline-5-carboxylate + H2O (R03314). Non-enzymatic.
4. (S)-1-Pyrroline-5-carboxylate => L-Proline. L-Proline + NADP+ <=> (S)-1-Pyrroline-5-carboxylate + NADPH + H+ (R01251, EC 1.5.1.2). Catalysed by pyrroline-5-carboxylate reductase: proC (BSY17_2244).

## Reaction sequence 13
1. Carbamoyl phosphate + L-Ornithine => L-Citrulline. Carbamoyl phosphate + L-Ornithine <=> Orthophosphate + L-Citrulline (R01398, EC 2.1.3.3). Catalysed by ornithine carbamoyltransferase: argF (BSY17_821).
2. L-Citrulline + L-Aspartate => N-(L-Arginino)succinate. ATP + L-Citrulline + L-Aspartate <=> AMP + Diphosphate + N-(L-Arginino)succinate (R01954, EC 6.3.4.5). Catalysed by argininosuccinate synthase: argG (BSY17_869).
3. N-(L-Arginino)succinate => L-Arginine + Fumarate. N-(L-Arginino)succinate <=> Fumarate + L-Arginine (R01086, EC 4.3.2.1). Catalysed by argininosuccinate lyase: argH (BSY17_1956).

## Reaction sequence 14
1. L-Serine => O-Acetyl-L-serine. L-Serine + Acetyl-CoA <=> O-Acetyl-L-serine + CoA (R00586, EC 2.3.1.30). Catalysed by serine O-acetyltransferase: BSY17_2854.
2. O-Acetyl-L-serine + Hydrogen sulfide => L-Cysteine. O-Acetyl-L-serine + Hydrogen sulfide <=> L-Cysteine + Acetate (R00897, EC 2.5.1.47). Catalysed by cysteine synthase: BSY17_2283, BSY17_3824, cysK (BSY17_654).

## Reaction sequence 15 (genes listed for only part of it)
1. L-Aspartate => 4-Phospho-L-aspartate. Reaction R00480 (BSY17_1171, BSY17_742), as in step 1 of reaction sequence 2.
2. 4-Phospho-L-aspartate => L-Aspartate 4-semialdehyde. Reaction R02291 (asd), as in step 2 of reaction sequence 2.
3. L-Aspartate 4-semialdehyde => L-Homoserine. Reaction R01773 (BSY17_1850), as in step 3 of reaction sequence 7. Alternatively: Reaction R01775 (BSY17_1850), as in step 3 of reaction sequence 7.
4. L-Homoserine => O-Succinyl-L-homoserine. Succinyl-CoA + L-Homoserine <=> CoA + O-Succinyl-L-homoserine (R01777, EC 2.3.1.46). Catalysed by homoserine O-acetyltransferase/O-succinyltransferase: metX (BSY17_1533).
5. O-Succinyl-L-homoserine => L-Cystathionine. Reaction R03260. No gene is listed for this step.
6. From the product of step 3: L-Homoserine => O-Phospho-L-homoserine. Reaction R01771 (thrB), as in step 4 of reaction sequence 7.
7. O-Phospho-L-homoserine => L-Cystathionine. Reaction R13363. No gene is listed for this step.
8. L-Cystathionine => L-Homocysteine. L-Cystathionine + H2O <=> L-Homocysteine + Ammonia + Pyruvate (R01286, EC 4.4.1.13). Catalysed by cysteine-S-conjugate beta-lyase: metC (BSY17_1744).
9. L-Homocysteine => L-Methionine. 5-Methyltetrahydrofolate + L-Homocysteine <=> Tetrahydrofolate + L-Methionine (R00946, EC 2.1.1.13). Catalysed by 5-methyltetrahydrofolate--homocysteine methyltransferase: metH (BSY17_1982), BSY17_1983. Alternatively: 5-Methyltetrahydropteroyltri-L-glutamate + L-Homocysteine <=> Tetrahydropteroyltri-L-glutamate + L-Methionine (R04405, EC 2.1.1.14). Catalysed by 5-methyltetrahydropteroyltriglutamate--homocysteine methyltransferase: BSY17_3547.

## Reaction sequence 16
1. Chorismate <=> Prephenate (R01715, EC 5.4.99.5). Catalysed by chorismate mutase: BSY17_2320.
2. Prephenate => Phenylpyruvate. Prephenate <=> Phenylpyruvate + H2O + CO2 (R01373, EC 4.2.1.51). Catalysed by prephenate dehydratase: BSY17_1943.
3. Phenylpyruvate => L-Phenylalanine. L-Phenylalanine + 2-Oxoglutarate <=> Phenylpyruvate + L-Glutamate (R00694, EC 2.6.1.1, 2.6.1.9). Catalysed by aspartate aminotransferase: BSY17_784; histidinol-phosphate aminotransferase: hisC, BSY17_1953, BSY17_734.

## Reaction sequence 17 (genes listed for only part of it)
1. Pyruvate => (R)-2-Methylmalate. Reaction R07399. No gene is listed for this step.
2. (R)-2-Methylmalate => 2-Methylmaleate. (R)-2-Methylmalate <=> 2-Methylmaleate + H2O (R03896, EC 4.2.1.35). Catalysed by 3-isopropylmalate/(R)-2-methylmalate dehydratase large subunit: leuC (BSY17_1994); 3-isopropylmalate/(R)-2-methylmalate dehydratase small subunit: leuD (BSY17_1996).
3. 2-Methylmaleate => D-erythro-3-Methylmalate. 2-Methylmaleate + H2O <=> D-erythro-3-Methylmalate (R03898, EC 4.2.1.35). Catalysed by 3-isopropylmalate/(R)-2-methylmalate dehydratase large subunit: leuC; 3-isopropylmalate/(R)-2-methylmalate dehydratase small subunit: leuD.
4. D-erythro-3-Methylmalate => 2-Oxobutanoate. 2-Oxobutanoate + CO2 + NADH + H+ <=> D-erythro-3-Methylmalate + NAD+ (R00994, EC 1.1.1.85). Catalysed by 3-isopropylmalate dehydrogenase: leuB (BSY17_2486).

## Further reactions
L-Threonine => 2-Oxobutanoate. L-Threonine <=> 2-Oxobutanoate + Ammonia (R00996, EC 4.3.1.19). Catalysed by threonine dehydratase: ilvA (BSY17_2783), BSY17_480.
L-Methionine => S-Adenosyl-L-methionine. Orthophosphate + Diphosphate + S-Adenosyl-L-methionine <=> ATP + L-Methionine + H2O (R00177, EC 2.5.1.6). Catalysed by S-adenosylmethionine synthetase: metK (BSY17_526).
S-Adenosyl-L-homocysteine => S-Ribosyl-L-homocysteine. S-Adenosyl-L-homocysteine + H2O <=> S-Ribosyl-L-homocysteine + Adenine (R00194, EC 3.2.2.9). Catalysed by adenosylhomocysteine nucleosidase: BSY17_806.
D-Fructose 1,6-bisphosphate <=> D-Glyceraldehyde 3-phosphate. D-Fructose 1,6-bisphosphate <=> Glycerone phosphate + D-Glyceraldehyde 3-phosphate (R01068, EC 4.1.2.13). Catalysed by fructose-bisphosphate aldolase, class I: BSY17_176.
Prephenate => 3-(4-Hydroxyphenyl)pyruvate. Prephenate + NAD+ <=> 3-(4-Hydroxyphenyl)pyruvate + CO2 + NADH + H+ (R01728, EC 1.3.1.12). Catalysed by cyclohexadieny/prephenate dehydrogenase: BSY17_1335.
3-(4-Hydroxyphenyl)pyruvate => L-Tyrosine. L-Tyrosine + 2-Oxoglutarate <=> 3-(4-Hydroxyphenyl)pyruvate + L-Glutamate (R00734, EC 2.6.1.1, 2.6.1.9). Catalysed by aspartate aminotransferase: BSY17_784; histidinol-phosphate aminotransferase: hisC, BSY17_1953, BSY17_734.
L-Arogenate => L-Tyrosine. L-Arogenate + NAD+ <=> L-Tyrosine + CO2 + NADH + H+ (R00732, EC 1.3.1.43). Catalysed by cyclohexadieny/prephenate dehydrogenase: BSY17_1335.
L-Arogenate => L-Phenylalanine. L-Arogenate <=> L-Phenylalanine + H2O + CO2 (R00691, EC 4.2.1.51). Catalysed by prephenate dehydratase: BSY17_1943.
D-Ribose 5-phosphate => 5-Phospho-alpha-D-ribose 1-diphosphate. ATP + D-Ribose 5-phosphate <=> AMP + 5-Phospho-alpha-D-ribose 1-diphosphate (R01049, EC 2.7.6.1). Catalysed by ribose-phosphate pyrophosphokinase: prs (BSY17_1678).
L-Aspartate 4-semialdehyde => L-2,4-Diaminobutanoate. L-Glutamate + L-Aspartate 4-semialdehyde <=> 2-Oxoglutarate + L-2,4-Diaminobutanoate (R06977, EC 2.6.1.76). Catalysed by diaminobutyrate-2-oxoglutarate transaminase: ectB (BSY17_1174).
3-Methyl-2-oxobutanoic acid => alpha-Isopropylmalate. alpha-Isopropylmalate + CoA <=> Acetyl-CoA + 3-Methyl-2-oxobutanoic acid + H2O (R01213, EC 2.3.3.13). Catalysed by 2-isopropylmalate synthase: leuA (BSY17_2884).
alpha-Isopropylmalate => (2R,3S)-3-Isopropylmalate. (2R,3S)-3-Isopropylmalate <=> alpha-Isopropylmalate (R10170, EC 4.2.1.33). Catalysed by 3-isopropylmalate/(R)-2-methylmalate dehydratase large subunit: leuC; 3-isopropylmalate/(R)-2-methylmalate dehydratase small subunit: leuD.
(2R,3S)-3-Isopropylmalate => 4-Methyl-2-oxopentanoate. (2R,3S)-3-Isopropylmalate + NAD+ <=> 4-Methyl-2-oxopentanoate + CO2 + NADH + H+ (R10052, EC 1.1.1.85). Catalysed by 3-isopropylmalate dehydrogenase: leuB.
L-Aspartate <=> Oxaloacetate. L-Aspartate + 2-Oxoglutarate <=> Oxaloacetate + L-Glutamate (R00355, EC 2.6.1.1). Catalysed by aspartate aminotransferase: BSY17_784.
L-Aspartate => L-Asparagine. ATP + L-Aspartate + L-Glutamine + H2O <=> AMP + Diphosphate + L-Asparagine + L-Glutamate (R00578, EC 6.3.5.4). Catalysed by asparagine synthase (glutamine-hydrolysing): BSY17_1, BSY17_3377, asnB (BSY17_348).
L-Glutamate => L-Glutamine. ATP + L-Glutamate + Ammonia <=> ADP + Orthophosphate + L-Glutamine (R00253, EC 6.3.1.2). Catalysed by glutamine synthetase: glnA (BSY17_622).
L-Glutamine => L-Glutamate. 2 L-Glutamate + NADP+ <=> L-Glutamine + 2-Oxoglutarate + NADPH + H+ (R00114, EC 1.4.1.13). Catalysed by glutamate synthase (NADPH) large chain: gltB (BSY17_1324); glutamate synthase (NADPH) small chain: gltD (BSY17_1323).
L-Threonine <=> Glycine. L-Threonine <=> Glycine + Acetaldehyde (R00751, EC 4.1.2.48). Catalysed by threonine aldolase: ltaE (BSY17_1751).
Glycine <=> L-Serine. 5,10-Methylenetetrahydrofolate + Glycine + H2O <=> Tetrahydrofolate + L-Serine (R00945, EC 2.1.2.1). Catalysed by glycine hydroxymethyltransferase: BSY17_616.
L-Serine => Pyruvate. L-Serine <=> Pyruvate + Ammonia (R00220, EC 4.3.1.17, 4.3.1.19). Catalysed by L-serine dehydratase: BSY17_287; threonine dehydratase: ilvA, BSY17_480.
(S)-1-Pyrroline-5-carboxylate => L-Proline. L-Proline + NAD+ <=> (S)-1-Pyrroline-5-carboxylate + NADH + H+ (R01248, EC 1.5.1.2). Catalysed by pyrroline-5-carboxylate reductase: proC.
O-Phospho-L-serine => L-Cysteine. O-Phospho-L-serine + Hydrogen sulfide <=> L-Cysteine + Orthophosphate (R07274, EC 2.5.1.47). Catalysed by cysteine synthase: BSY17_2283, BSY17_3824, cysK.
L-Phenylalanine => L-Tyrosine. Tetrahydrobiopterin + L-Phenylalanine + Oxygen <=> Dihydrobiopterin + L-Tyrosine + H2O (R01795, EC 1.14.16.1). Catalysed by phenylalanine-4-hydroxylase: phhA (BSY17_2877).
L-Histidinol => L-Histidine. L-Histidinol + 2 NAD+ + H2O <=> L-Histidine + 2 NADH + 2 H+ (R01158, EC 1.1.1.23). Catalysed by histidinol dehydrogenase: hisD.
L-Leucine <=> 4-Methyl-2-oxopentanoate. L-Leucine + 2-Oxoglutarate <=> 4-Methyl-2-oxopentanoate + L-Glutamate (R01090, EC 2.6.1.42). Catalysed by branched-chain amino acid aminotransferase: ilvE.

Name of this pathway: Biosynthesis of amino acids - Sphingobium sp. RAC03
KEGG pathway sphr01230
Class: Pathway map

This map presents a modular architecture of the biosynthesis pathways of twenty amino acids, which may be viewed as consisting of the core part and its extensions. The core part is the KEGG module for conversion of three-carbon compounds from glyceraldehyde-3P to pyruvate, together with the pathways around serine and glycine. This KEGG module is the most conserved one in the KEGG MODULE database and is found in almost all the completely sequenced genomes. The extensions are the pathways containing the reaction modules RM001, RM033, RM032, and RM002 for biosynthesis of branched-chain amino acids (left) and basic amino acids (bottom), and the pathways for biosynthesis of histidine and aromatic amino acids (top right). It is interesting to note that the so-called essential amino acids that cannot be synthesized in human and other organisms generally appear in these extensions. Furthermore, the bottom extension of basic amino acids appears to be most divergent containing multiple pathways for lysine biosynthesis and multiple gene sets for arginine biosynthesis.

## Modules complete in this genome
Valine/isoleucine biosynthesis, pyruvate => valine / 2-oxobutanoate => isoleucine (M00019)
Serine biosynthesis, glycerate-3P => serine (M00020)
Cysteine biosynthesis, serine => cysteine (M00021)
Shikimate pathway, phosphoenolpyruvate + erythrose-4P => chorismate (M00022)
Tryptophan biosynthesis, chorismate => tryptophan (M00023)
Histidine biosynthesis, PRPP => histidine (M00026)
Ornithine biosynthesis, glutamate => ornithine (M00028)
Ectoine biosynthesis, aspartate => ectoine (M00033)
Citrate cycle, first carbon oxidation, oxaloacetate => 2-oxoglutarate (M00010)
Glycolysis, core module involving three-carbon compounds (M00002)
PRPP biosynthesis, ribose-5P => PRPP (M00005)
Pentose phosphate pathway, non-oxidative phase, fructose-6P => ribose-5P (M00007)
Proline biosynthesis, glutamate => proline (M00015)
Lysine biosynthesis, succinyl-DAP pathway, aspartate => lysine (M00016)
Threonine biosynthesis, aspartate => homoserine => threonine (M00018)
Isoleucine biosynthesis, threonine => 2-oxobutanoate => isoleucine (M00570)
Leucine biosynthesis, 2-oxoisovalerate => 2-oxoisocaproate (M00432)
Arginine biosynthesis, ornithine => arginine (M00844)
